Path2Models BMID000000141951: Benzoate degradation
Organism: Lactobacillus plantarum (strain ATCC BAA-793 / NCIMB 8826 / WCFS1)
4 reactions and 5 genes.
The model assigns no subsystems; reactions are grouped by the KEGG pathway of their KEGG reaction, so a group may be only a fragment of its pathway. Arrows are two-way because the pipeline did not curate directions.

reaction | equation | compartment | EC | gene rule | PMID
MNXR228_i: 4-Carboxymuconolactone carboxy-lyase | H(+) + 2-(carboxylatomethyl)-5-oxo-2,5-dihydro-2-furoate(2-) <=> CO(2) + 5-oxo-4,5-dihydro-2-furylacetate | intracellular | 4.1.1.44 | lp_2852 | -
MNXR16213_i: R05586 | CoA + 3-oxopimeloyl-CoA(5-) <=> acetyl-CoA(4-) + glutaryl-CoA(5-) | intracellular | 2.3.1.- | lp_1797 or lp_2840 | -
MNXR353_i: acetaldehyde:NAD+ oxidoreductase (CoA-acetylating) | H(+) + NADH(2-) + acetyl-CoA(4-) <=> CoA + acetaldehyde + NAD(+) | intracellular | 1.2.1.10 | lp_3662 | -
MNXR59574_i: R03966 | (3E)-2-oxohex-3-enedioate <=> (3E)-2-oxohex-3-enedioate | intracellular | 5.3.2.-, 5.3.2.6 | lp_1712 | -